One subsystem of SRR9222496.asm1 (Gibbons-Lab/2021_microbiome_course_data), a genome-scale metabolic model of an organism or community that the file does not name: 3 reactions and 5 genes.
The model file names no subsystems; reactions are grouped by the subsystem or pathway that their identifiers have in BiGG, VMH, KEGG or MetaCyc, so a group may be only a fragment of its pathway.

reaction | equation | compartment | EC | gene rule | PMID
Amidase | Acetamide + H2O -> Acetate + Ammonium | cytosol | 3.5.1.4 | k141_127_40 or k141_92_40 | -
Choline dehydrogenase | Choline + NAD+ -> Betaine aldehyde + H+ + NADH | cytosol | 1.1.1.1 | k141_34_102 or k141_35_18 | -
D amino acid oxidase | D-Alanine + H2O + O2 -> Hydrogen peroxide + Ammonium + Pyruvate | cytosol | 1.4.3.19, 1.4.3.3 | k141_54_137 | -

Genes: k141_127_40, k141_92_40, k141_34_102, k141_35_18, k141_54_137

Subsystem: Other Amino Acid Metabolism